A KEGG organism pathway
Organism: Sulfolobus acidocaldarius Ron12/I (Prokaryotes > Archaea > Thermoproteota > Sulfolobus)
Genes are placed on KEGG's reference pathway by orthology. The organism may not use every step.
Only part of this genome's gene assignments is listed here.

[Reactions]
D-Ribose 5-phosphate + D-Glyceraldehyde 3-phosphate + L-Glutamine => Pyridoxal phosphate. D-Ribose 5-phosphate + D-Glyceraldehyde 3-phosphate + L-Glutamine <=> Pyridoxal phosphate + L-Glutamate + 3 H2O + Orthophosphate (R10089, EC 4.3.3.6). Catalysed by pyridoxal 5'-phosphate synthase pdxT subunit: SacRon12I_07555.

This pathway is Vitamin B6 metabolism - Sulfolobus acidocaldarius Ron12/I.
KEGG pathway sacr00750
Class: Metabolism > Metabolism of cofactors and vitamins
